One subsystem of Pantoea.dispersa_27_model (LanCong07/maize), a genome-scale metabolic model of Pantoea dispersa: 32 reactions and 13 genes.
The model file names no subsystems; reactions are grouped by the subsystem or pathway that their identifiers have in BiGG, VMH, KEGG or MetaCyc, so a group may be only a fragment of its pathway.

- Calcium [cytosol] + H+ [periplasm] -> Calcium [periplasm] + H+ [cytosol]. Calcium (Ca+2) transport out via proton antiport (periplasm), encoded by bin2_fa_25.
- 2 Coprogen + Reduced riboflavin -> 2 Coprogen unloaded (no Fe(III)) + 2 Fe2+ + 2 H+ + Riboflavin C17H20N4O6 in the cytosol. Coprogen(Fe(III)) reductase, no gene assigned.
- Coprogen unloaded (no Fe(III)) [cytosol] + H+ [periplasm] -> Coprogen unloaded (no Fe(III)) [periplasm] + H+ [cytosol]. Coprogen unloaded secretion, no gene assigned.
- Coprogen unloaded (no Fe(III)) [periplasm] + H+ [periplasm] -> Coprogen unloaded (no Fe(III)) [extracellular space] + H+ [cytosol]. Coprogen unloaded secretion (extracellular), no gene assigned.
- Fe2+ [cytosol] + H+ [periplasm] -> Fe2+ [periplasm] + H+ [cytosol]. Iron (Fe+2) transport out via proton antiport (periplasm), no gene assigned.
- 4 Fe2+ + 4 H+ + O2 -> 4 Iron (Fe3+) + 2 H2O in the periplasm. Ferroxidase (EC 1.16.3.1), encoded by bin2_fa_186.
- 4 Cu+ + 4 H+ + O2 -> 4 Copper + 2 H2O in the periplasm. Cuprous Oxidase (Cu+1) (EC 1.16.3), encoded by bin2_fa_186.
- Copper [periplasm] -> Copper [cytosol]. Copper transport in via permease (no H+), no gene assigned.
- ATP [cytosol] + Copper [cytosol] + H2O [cytosol] -> ADP [cytosol] + Copper [periplasm] + H+ [cytosol] + Phosphate [cytosol]. Copper (Cu+2) ABC transporter (periplasm) (EC 3.6.3.4), encoded by bin2_fa_141.
- Enterochelin + 3 H2O -> 3 2,3-dihydroxybenzoylserine + 2 H+ in the cytosol. Enterochelin Esterase (EC 3.1.1), no gene assigned.
- Reduced FMN + Methanesulfonate + O2 -> Formaldehyde + FMN C17H19N4O9P + H2O + H+ + Sulfite in the cytosol. FMNH2-dependent monooxygenase (methanesulfonate) (EC 1.14.14.34, 1.14.14.5), encoded by bin2_fa_13.
- ATP [cytosol] + Fe(III)dicitrate [periplasm] + H2O [cytosol] -> ADP [cytosol] + 2 Citrate [cytosol] + Iron (Fe3+) [cytosol] + H+ [cytosol] + Phosphate [cytosol]. Iron transport from ferric-dicitrate via ABC system (periplasm), encoded by bin2_fa_142.
- Enterochelin [periplasm] + H+ [periplasm] -> Enterochelin [extracellular space] + H+ [cytosol]. Enterochelin transport (secretion periplasm), no gene assigned.
- ATP [cytosol] + H2O [cytosol] + Mercury charged 2 [cytosol] -> ADP [cytosol] + H+ [cytosol] + Mercury charged 2 [periplasm] + Phosphate [cytosol]. Mercury (Hg+2) ABC transporter (periplasm), encoded by bin2_fa_141.
- H+ [periplasm] + Sodium [cytosol] -> H+ [cytosol] + Sodium [periplasm]. Sodium transport out via proton antiport (cytoplasm to periplasm), encoded by bin2_fa_25.
- H+ [periplasm] + Phosphate [periplasm] -> H+ [cytosol] + Phosphate [cytosol]. Phosphate reversible transport via symport (periplasm), encoded by bin2_fa_182.
- ATP [cytosol] + Cadmium [cytosol] + H2O [cytosol] -> ADP [cytosol] + Cadmium [periplasm] + H+ [cytosol] + Phosphate [cytosol]. Cadmium (Cd+2) ABC transporter (periplasm) (EC 3.6.3.3, 3.6.3.46), encoded by bin2_fa_141.
- Cadmium [periplasm] -> Cadmium [cytosol]. Cadmium (+2) transport in via permease (no H+), no gene assigned.
- 2 Chloride [cytosol] + H+ [periplasm] -> 2 Chloride [periplasm] + H+ [cytosol]. Chloride transport out via proton antiport (2:1) (periplasm), encoded by bin2_fa_170.
- Chloride [periplasm] -> Chloride [cytosol]. Chloride ion transport in via diffusion (periplasm), no gene assigned.
- ATP [cytosol] + Co2+ [cytosol] + H2O [cytosol] -> ADP [cytosol] + Co2+ [periplasm] + H+ [cytosol] + Phosphate [cytosol]. Cobalt (Co+2) ABC transporter (periplasm), encoded by bin2_fa_141.
- Co2+ [periplasm] -> Co2+ [cytosol]. Cobalt transport in via permease (no H+), no gene assigned.
- ATP [cytosol] + H2O [cytosol] + Potassium [periplasm] -> ADP [cytosol] + H+ [cytosol] + Potassium [cytosol] + Phosphate [cytosol]. Potassium ABC transporter (periplasm) (EC 3.6.3.10, 3.6.3.12), encoded by bin2_fa_18.
- H+ [periplasm] + Potassium [cytosol] -> H+ [cytosol] + Potassium [periplasm]. Potassium transport out via proton antiport (periplasm), encoded by bin2_fa_172 or bin2_fa_25.
- H+ [periplasm] + Potassium [periplasm] -> H+ [cytosol] + Potassium [cytosol]. Potassium transport in via proton symport (periplasm), encoded by bin2_fa_100 or bin2_fa_137.
- 2 H+ [periplasm] + Magnesium [cytosol] -> 2 H+ [cytosol] + Magnesium [periplasm]. Magnesium (Mg+2) transport in/out via proton antiport (periplasm), no gene assigned.
- Magnesium [periplasm] -> Magnesium [cytosol]. Magnesium (+2) transport in via diffusion, encoded by bin2_fa_6.
- ATP [cytosol] + H2O [cytosol] + Magnesium [periplasm] -> ADP [cytosol] + H+ [cytosol] + Magnesium [cytosol] + Phosphate [cytosol]. Magnesium (Mg+2) ABC transporter (ubtake, periplasm) (EC 3.6.3.2), encoded by bin2_fa_20.
- ATP [cytosol] + H2O [cytosol] + Nickel [cytosol] -> ADP [cytosol] + H+ [cytosol] + Nickel [periplasm] + Phosphate [cytosol]. Nickle (Ni+2) ABC transporter (periplasm) (EC 3.6.3.24), encoded by bin2_fa_141.
- ATP [cytosol] + H2O [cytosol] + Nickel [periplasm] -> ADP [cytosol] + H+ [cytosol] + Nickel [cytosol] + Phosphate [cytosol]. Nickel transport via ABC system (uptake, periplasm) (EC 3.6.3.24), encoded by bin2_fa_20.
- ATP [cytosol] + H2O [cytosol] + Zinc [cytosol] -> ADP [cytosol] + H+ [cytosol] + Phosphate [cytosol] + Zinc [periplasm]. Zinc (Zn+2) ABC transporter, efflux (periplasm) (EC 3.6.3.5), encoded by bin2_fa_141.
- Zinc [periplasm] -> Zinc [cytosol]. Zinc transport in via permease (no H+), no gene assigned.

Subsystem: Inorganic Ion Transport and Metabolism